Fatty acid synthesis in Streptococcus agalactiae PR06
Subsystem of AGORA2 Streptococcus agalactiae PR06, a genome-scale metabolic model of Streptococcus agalactiae PR06, version 2.01. It holds 120 reactions and 9 genes.

1. 10-methyl-undecanoyl-ACPmalonyl-[acyl-carrier-protein] C-acyltransferase (decarboxylating) (3OAS10M11), EC 2.3.1.41
   10-methyl-undecanoyl-ACP + proton + Malonyl-[acyl-carrier protein] -> 12-methyl-3-oxo-tridecanoyl-ACP + acyl carrier protein + Carbon dioxide  (cytosol)
   Genes: (G423_RS0106125 or G423_RS0110830) and G423_RS0106100

2. 12-methyl-3-oxo-tridecanoyl-ACPNADP+ oxidoreductase (3OAR12M13), EC 1.1.1.100
   12-methyl-3-oxo-tridecanoyl-ACP + proton + Nicotinamide adenine dinucleotide phosphate - reduced <-> 12-methyl-3-hydroxy-tridecanoyl-ACP + Nicotinamide adenine dinucleotide phosphate  (cytosol)
   Genes: G423_RS0106120 or G423_RS0110865

3. 12-methyl-tridecanoyl-ACPmalonyl-[acyl-carrier-protein] C-acyltransferase (decarboxylating) (3OAS12M13), EC 2.3.1.41
   12-methyl-tridecanoyl-ACP + proton + Malonyl-[acyl-carrier protein] -> 14-methyl-3-oxo-pentadecanoyl-ACP + acyl carrier protein + Carbon dioxide  (cytosol)
   Genes: (G423_RS0110830 or G423_RS0106125) and G423_RS0106100

4. 14-methyl-3-oxo-pentadecanoyl-ACPNADP+ oxidoreductase (3OAR14M15), EC 1.1.1.100
   14-methyl-3-oxo-pentadecanoyl-ACP + proton + Nicotinamide adenine dinucleotide phosphate - reduced <-> 14-methyl-3-hydroxy-pentadecanoyl-ACP + Nicotinamide adenine dinucleotide phosphate  (cytosol)
   Genes: G423_RS0110865 or G423_RS0106120

5. 2-methylpropionyl-ACPmalonyl-[acyl-carrier-protein] C-acyltransferase (decarboxylating) (3OAS2M3), EC 2.3.1.41
   2-methylpropionyl-ACP,isobutyryl-ACP + proton + Malonyl-[acyl-carrier protein] -> 4-methyl-3-oxo-pentanoyl-ACP + acyl carrier protein + Carbon dioxide  (cytosol)
   Genes: (G423_RS0110830 or G423_RS0106125) and G423_RS0106100

6. 4-methyl-3-oxo-pentanoyl-ACPNADP+ oxidoreductase (3OAR4M5), EC 1.1.1.100
   4-methyl-3-oxo-pentanoyl-ACP + proton + Nicotinamide adenine dinucleotide phosphate - reduced <-> 4-methyl-3-hydroxy-pentanoyl-ACP + Nicotinamide adenine dinucleotide phosphate  (cytosol)
   Genes: G423_RS0106120 or G423_RS0110865

7. 3-methylbutanoyl-ACPmalonyl-[acyl-carrier-protein] C-acyltransferase (decarboxylating) (3OAS3M4), EC 2.3.1.41
   3-methylbutanoyl-ACP,isovaleryl-ACP + proton + Malonyl-[acyl-carrier protein] -> 5-methyl-3-oxo-hexanoyl-ACP + acyl carrier protein + Carbon dioxide  (cytosol)
   Genes: (G423_RS0110830 or G423_RS0106125) and G423_RS0106100

8. 5-methyl-3-oxo-hexanoyl-ACPNADP+ oxidoreductase (3OAR5M6), EC 1.1.1.100
   5-methyl-3-oxo-hexanoyl-ACP + proton + Nicotinamide adenine dinucleotide phosphate - reduced <-> 5-methyl-3-hydroxy-hexanoyl-ACP + Nicotinamide adenine dinucleotide phosphate  (cytosol)
   Genes: G423_RS0106120 or G423_RS0110865

9. 5-methyl-3-hydroxy-hexanoyl-ACP hydro-lyase (3HAD5M6), EC 4.2.1.59
   5-methyl-3-hydroxy-hexanoyl-ACP -> 5-methyl-trans-hex-2-enoyl-ACP + Water  (cytosol)

10. 5mthex2eACP[c][e]:nad[c]P+ oxidoreductase (A-specific) (EAR5M6), EC 1.3.1.10
   5-methyl-trans-hex-2-enoyl-ACP + proton + Nicotinamide adenine dinucleotide phosphate - reduced -> 5-methyl-hexanoyl-ACP + Nicotinamide adenine dinucleotide phosphate  (cytosol)

11. 5-methyl-hexanoyl-ACPmalonyl-[acyl-carrier-protein] C-acyltransferase (decarboxylating) (3OAS5M6), EC 2.3.1.41
   5-methyl-hexanoyl-ACP + proton + Malonyl-[acyl-carrier protein] -> 7-methyl-3-oxo-octanoyl-ACP + acyl carrier protein + Carbon dioxide  (cytosol)
   Genes: G423_RS0106100 and (G423_RS0106125 or G423_RS0110830)

12. 7-methyl-3-oxo-octanoyl-ACPNADP+ oxidoreductase (3OAR7M8), EC 1.1.1.100
   7-methyl-3-oxo-octanoyl-ACP + proton + Nicotinamide adenine dinucleotide phosphate - reduced <-> 7-methyl-3-hydroxy-octanoyl-ACP + Nicotinamide adenine dinucleotide phosphate  (cytosol)
   Genes: G423_RS0110865 or G423_RS0106120

13. 7-methyl-3-hydroxy-octanoyl-ACP hydro-lyase (3HAD7M8), EC 4.2.1.59
   7-methyl-3-hydroxy-octanoyl-ACP -> 7-methyl-trans-oct-2-enoyl-ACP + Water  (cytosol)

14. 7mtoct2eACP[c][e]:nad[c]P+ oxidoreductase (A-specific) (EAR7M8), EC 1.3.1.10
   7-methyl-trans-oct-2-enoyl-ACP + proton + Nicotinamide adenine dinucleotide phosphate - reduced -> 7-methyl-octanoyl-ACP + Nicotinamide adenine dinucleotide phosphate  (cytosol)

15. 7-methyl-octanoyl-ACPmalonyl-[acyl-carrier-protein] C-acyltransferase (decarboxylating) (3OAS7M8), EC 2.3.1.41
   7-methyl-octanoyl-ACP + proton + Malonyl-[acyl-carrier protein] -> 9-methyl-3-oxo-decanoyl-ACP + acyl carrier protein + Carbon dioxide  (cytosol)
   Genes: G423_RS0106100 and (G423_RS0106125 or G423_RS0110830)

16. 9-methyl-3-oxo-decanoyl-ACPNADP+ oxidoreductase (3OAR9M10), EC 1.1.1.100
   9-methyl-3-oxo-decanoyl-ACP + proton + Nicotinamide adenine dinucleotide phosphate - reduced <-> 9-methyl-3-hydroxy-decanoyl-ACP + Nicotinamide adenine dinucleotide phosphate  (cytosol)
   Genes: G423_RS0110865 or G423_RS0106120

17. 9-methyl-3-hydroxy-decanoyl-ACP hydro-lyase (3HAD9M10), EC 4.2.1.59
   9-methyl-3-hydroxy-decanoyl-ACP -> 9-methyl-trans-dec-2-enoyl-ACP + Water  (cytosol)

18. 9-methyl-trans-dec-2-enoyl-ACPNAD+ oxidoreductase (A-specific) (EAR9M10x), EC 1.3.1.9
   9-methyl-trans-dec-2-enoyl-ACP + proton + Nicotinamide adenine dinucleotide - reduced -> 9-methyl-decanoyl-ACP + Nicotinamide adenine dinucleotide  (cytosol)

19. 9-methyl-decanoyl-ACPmalonyl-[acyl-carrier-protein] C-acyltransferase (decarboxylating) (3OAS9M10), EC 2.3.1.41
   9-methyl-decanoyl-ACP + proton + Malonyl-[acyl-carrier protein] -> 11-methyl-3-oxo-dodecanoyl-ACP + acyl carrier protein + Carbon dioxide  (cytosol)
   Genes: (G423_RS0106125 or G423_RS0110830) and G423_RS0106100

20. 11-methyl-3-oxo-dodecanoyl-ACPNADP+ oxidoreductase (3OAR11M12), EC 1.1.1.100
   11-methyl-3-oxo-dodecanoyl-ACP + proton + Nicotinamide adenine dinucleotide phosphate - reduced <-> 11-methyl-3-hydroxy-dodecanoyl-ACP + Nicotinamide adenine dinucleotide phosphate  (cytosol)
   Genes: G423_RS0110865 or G423_RS0106120

21. 11-methyl-3-hydroxy-dodecanoyl-ACP hydro-lyase (3HAD11M12), EC 4.2.1.59
   11-methyl-3-hydroxy-dodecanoyl-ACP -> 11-methyl-trans-dodec-2-enoyl-ACP + Water  (cytosol)

22. 11-methyl-trans-dodec-2-enoyl-ACPNAD+ oxidoreductase (A-specific) (EAR11M12x), EC 1.3.1.9
   11-methyl-trans-dodec-2-enoyl-ACP + proton + Nicotinamide adenine dinucleotide - reduced -> 11-methyl-dodecanoyl-ACP + Nicotinamide adenine dinucleotide  (cytosol)

23. 11-methyl-dodecanoyl-ACPmalonyl-[acyl-carrier-protein] C-acyltransferase (decarboxylating) (3OAS11M12), EC 2.3.1.41
   11-methyl-dodecanoyl-ACP + proton + Malonyl-[acyl-carrier protein] -> 13-methyl-3-oxo-tetra-decanoyl-ACP + acyl carrier protein + Carbon dioxide  (cytosol)
   Genes: G423_RS0106100 and (G423_RS0110830 or G423_RS0106125)

24. 13-methyl-3-oxo-tetra-decanoyl-ACPNADP+ oxidoreductase (3OAR13M14), EC 1.1.1.100
   13-methyl-3-oxo-tetra-decanoyl-ACP + proton + Nicotinamide adenine dinucleotide phosphate - reduced <-> 13-methyl-3-hydroxy-tetra-decanoyl-ACP + Nicotinamide adenine dinucleotide phosphate  (cytosol)
   Genes: G423_RS0106120 or G423_RS0110865

25. 13-methyl-3-hydroxy-tetra-decanoyl-ACP hydro-lyase (3HAD13M14), EC 4.2.1.59
   13-methyl-3-hydroxy-tetra-decanoyl-ACP -> 13-methyl-trans-tetra-dec-2-enoyl-ACP + Water  (cytosol)

26. 13-methyl-trans-tetra-dec-2-enoyl-ACPNAD+ oxidoreductase (A-specific) (EAR13M14x), EC 1.3.1.9
   13-methyl-trans-tetra-dec-2-enoyl-ACP + proton + Nicotinamide adenine dinucleotide - reduced -> 13-methyl-tetra-decanoyl-ACP + Nicotinamide adenine dinucleotide  (cytosol)

27. 13-methyl-tetra-decanoyl-ACPmalonyl-[acyl-carrier-protein] C-acyltransferase (decarboxylating) (3OAS13M14), EC 2.3.1.41
   13-methyl-tetra-decanoyl-ACP + proton + Malonyl-[acyl-carrier protein] -> 15-methyl-3-oxo-hexa-decanoyl-ACP + acyl carrier protein + Carbon dioxide  (cytosol)
   Genes: G423_RS0106100 and (G423_RS0110830 or G423_RS0106125)

28. 15-methyl-3-oxo-hexa-decanoyl-ACPNADP+ oxidoreductase (3OAR15M16), EC 1.1.1.100
   15-methyl-3-oxo-hexa-decanoyl-ACP + proton + Nicotinamide adenine dinucleotide phosphate - reduced <-> 15-methyl-3-hydroxy-hexa-decanoyl-ACP + Nicotinamide adenine dinucleotide phosphate  (cytosol)
   Genes: G423_RS0106120 or G423_RS0110865

29. 15-methyl-3-hydroxy-hexa-decanoyl-ACP hydro-lyase (3HAD15M16), EC 4.2.1.59
   15-methyl-3-hydroxy-hexa-decanoyl-ACP -> 15-methyl-trans-hexa-dec-2-enoyl-ACP + Water  (cytosol)

30. 15mtpalm2eACP[c][e]:nad[c]P+ oxidoreductase (A-specific) (EAR15M16), EC 1.3.1.10
   15-methyl-trans-hexa-dec-2-enoyl-ACP + proton + Nicotinamide adenine dinucleotide phosphate - reduced -> 15-methyl-hexa-decanoyl-ACP + Nicotinamide adenine dinucleotide phosphate  (cytosol)

31. 4-methyl-3-oxo-hexanoyl-ACPmalonyl-[acyl-carrier-protein] C-acyltransferase (decarboxylating) (3OAS4M3O6), EC 2.3.1.41
   2-methylbutanoyl-ACP,2-methylbutyryl-ACP + proton + Malonyl-[acyl-carrier protein] -> 4-methyl-3-oxo-hexanoyl-ACP + acyl carrier protein + Carbon dioxide  (cytosol)
   Genes: (G423_RS0110830 or G423_RS0106125) and G423_RS0106100

32. 4-methyl-3-oxo-hexanoyl-ACPNADP+ oxidoreductase (3OAR4M6), EC 1.1.1.100
   4-methyl-3-oxo-hexanoyl-ACP + proton + Nicotinamide adenine dinucleotide phosphate - reduced <-> 4-methyl-3-hydroxy-hexanoyl-ACP + Nicotinamide adenine dinucleotide phosphate  (cytosol)
   Genes: G423_RS0110865 or G423_RS0106120

33. 4-methyl-3-hydroxy-hexanoyl-ACP hydro-lyase (3HAD4M6), EC 4.2.1.59
   4-methyl-3-hydroxy-hexanoyl-ACP -> 4-methyl-trans-hex-2-enoyl-ACP + Water  (cytosol)

34. 4mthex2eACP[c][e]:nad[c]P+ oxidoreductase (A-specific) (EAR4M6), EC 1.3.1.10
   4-methyl-trans-hex-2-enoyl-ACP + proton + Nicotinamide adenine dinucleotide phosphate - reduced -> 4-methyl-hexanoyl-ACP + Nicotinamide adenine dinucleotide phosphate  (cytosol)

35. 4-methyl-hexanoyl-ACPmalonyl-[acyl-carrier-protein] C-acyltransferase (decarboxylating) (3OAS4M6), EC 2.3.1.41
   4-methyl-hexanoyl-ACP + proton + Malonyl-[acyl-carrier protein] -> 6-methyl-3-oxo-octanoyl-ACP + acyl carrier protein + Carbon dioxide  (cytosol)
   Genes: G423_RS0106100 and (G423_RS0110830 or G423_RS0106125)

36. 6-methyl-3-oxo-octanoyl-ACPNADP+ oxidoreductase (3OAR6M8), EC 1.1.1.100
   6-methyl-3-oxo-octanoyl-ACP + proton + Nicotinamide adenine dinucleotide phosphate - reduced <-> 6-methyl-3-hydroxy-octanoyl-ACP + Nicotinamide adenine dinucleotide phosphate  (cytosol)
   Genes: G423_RS0110865 or G423_RS0106120

37. 6-methyl-3-hydroxy-octanoyl-ACP hydro-lyase (3HAD6M8), EC 4.2.1.59
   6-methyl-3-hydroxy-octanoyl-ACP -> 6-methyl-trans-oct-2-enoyl-ACP + Water  (cytosol)

38. 6-methyl-trans-oct-2-enoyl-ACPNAD+ oxidoreductase (A-specific) (EAR6M8x), EC 1.3.1.9
   6-methyl-trans-oct-2-enoyl-ACP + proton + Nicotinamide adenine dinucleotide - reduced -> 6-methyl-octanoyl-ACP + Nicotinamide adenine dinucleotide  (cytosol)

39. 6-methyl-octanoyl-ACPmalonyl-[acyl-carrier-protein] C-acyltransferase (decarboxylating) (3OAS6M8), EC 2.3.1.41
   6-methyl-octanoyl-ACP + proton + Malonyl-[acyl-carrier protein] -> 8-methyl-3-oxo-decanoyl-ACP + acyl carrier protein + Carbon dioxide  (cytosol)
   Genes: G423_RS0106100 and (G423_RS0106125 or G423_RS0110830)

40. 8-methyl-3-oxo-decanoyl-ACPNADP+ oxidoreductase (3OAR8M10), EC 1.1.1.100
   8-methyl-3-oxo-decanoyl-ACP + proton + Nicotinamide adenine dinucleotide phosphate - reduced <-> 8-methyl-3-hydroxy-decanoyl-ACP + Nicotinamide adenine dinucleotide phosphate  (cytosol)
   Genes: G423_RS0110865 or G423_RS0106120

41. 8-methyl-3-hydroxy-decanoyl-ACP hydro-lyase (3HAD8M10), EC 4.2.1.59
   8-methyl-3-hydroxy-decanoyl-ACP -> 8-methyl-trans-dec-2-enoyl-ACP + Water  (cytosol)

42. 8-methyl-trans-dec-2-enoyl-ACPNAD+ oxidoreductase (A-specific) (EAR8M10x), EC 1.3.1.9
   8-methyl-trans-dec-2-enoyl-ACP + proton + Nicotinamide adenine dinucleotide - reduced -> 8-methyl-decanoyl-ACP + Nicotinamide adenine dinucleotide  (cytosol)

43. 8-methyl-decanoyl-ACPmalonyl-[acyl-carrier-protein] C-acyltransferase (decarboxylating) (3OAS8M10), EC 2.3.1.41
   8-methyl-decanoyl-ACP + proton + Malonyl-[acyl-carrier protein] -> 10-methyl-3-oxo-dodecanoyl-ACP + acyl carrier protein + Carbon dioxide  (cytosol)
   Genes: G423_RS0106100 and (G423_RS0106125 or G423_RS0110830)

44. 10-methyl-3-oxo-dodecanoyl-ACPNADP+ oxidoreductase (3OAR10M12), EC 1.1.1.100
   10-methyl-3-oxo-dodecanoyl-ACP + proton + Nicotinamide adenine dinucleotide phosphate - reduced <-> 10-methyl-3-hydroxy-dodecanoyl-ACP + Nicotinamide adenine dinucleotide phosphate  (cytosol)
   Genes: G423_RS0106120 or G423_RS0110865

45. 10-methyl-3-hydroxy-dodecanoyl-ACP hydro-lyase (3HAD10M12), EC 4.2.1.59
   10-methyl-3-hydroxy-dodecanoyl-ACP -> 10-methyl-trans-dodec-2-enoyl-ACP + Water  (cytosol)

46. 10mtddec2eACP[c][e]:nad[c]P+ oxidoreductase (A-specific) (EAR10M12), EC 1.3.1.10
   10-methyl-trans-dodec-2-enoyl-ACP + proton + Nicotinamide adenine dinucleotide phosphate - reduced -> 10-methyl-dodecanoyl-ACP + Nicotinamide adenine dinucleotide phosphate  (cytosol)

47. 10-methyl-dodecanoyl-ACPmalonyl-[acyl-carrier-protein] C-acyltransferase (decarboxylating) (3OAS10M12), EC 2.3.1.41
   10-methyl-dodecanoyl-ACP + proton + Malonyl-[acyl-carrier protein] -> 12-methyl-3-oxo-tetra-decanoyl-ACP + acyl carrier protein + Carbon dioxide  (cytosol)
   Genes: G423_RS0106100 and (G423_RS0110830 or G423_RS0106125)

48. 12-methyl-3-oxo-tetra-decanoyl-ACPNADP+ oxidoreductase (3OAR12M14), EC 1.1.1.100
   12-methyl-3-oxo-tetra-decanoyl-ACP + proton + Nicotinamide adenine dinucleotide phosphate - reduced <-> 12-methyl-3-hydroxy-tetra-decanoyl-ACP + Nicotinamide adenine dinucleotide phosphate  (cytosol)
   Genes: G423_RS0110865 or G423_RS0106120

49. 12-methyl-3-hydroxy-tetra-decanoyl-ACP hydro-lyase (3HAD12M14), EC 4.2.1.59
   12-methyl-3-hydroxy-tetra-decanoyl-ACP -> 12-methyl-trans-tetra-dec-2-enoyl-ACP + Water  (cytosol)

50. 12-methyl-trans-tetra-dec-2-enoyl-ACPNAD+ oxidoreductase (A-specific) (EAR12M14x), EC 1.3.1.9
   12-methyl-trans-tetra-dec-2-enoyl-ACP + proton + Nicotinamide adenine dinucleotide - reduced -> 12-methyl-tetra-decanoyl-ACP + Nicotinamide adenine dinucleotide  (cytosol)

51. 12-methyl-tetra-decanoyl-ACPmalonyl-[acyl-carrier-protein] C-acyltransferase (decarboxylating) (3OAS12M14), EC 2.3.1.41
   12-methyl-tetra-decanoyl-ACP + proton + Malonyl-[acyl-carrier protein] -> 14-methyl-3-oxo-hexa-decanoyl-ACP + acyl carrier protein + Carbon dioxide  (cytosol)
   Genes: G423_RS0106100 and (G423_RS0106125 or G423_RS0110830)

52. 14-methyl-3-oxo-hexa-decanoyl-ACPNADP+ oxidoreductase (3OAR14M16), EC 1.1.1.100
   14-methyl-3-oxo-hexa-decanoyl-ACP + proton + Nicotinamide adenine dinucleotide phosphate - reduced <-> 14-methyl-3-hydroxy-hexa-decanoyl-ACP + Nicotinamide adenine dinucleotide phosphate  (cytosol)
   Genes: G423_RS0110865 or G423_RS0106120

53. 14-methyl-3-hydroxy-hexa-decanoyl-ACP hydro-lyase (3HAD14M16), EC 4.2.1.59
   14-methyl-3-hydroxy-hexa-decanoyl-ACP -> 14-methyl-trans-hexa-dec-2-enoyl-ACP + Water  (cytosol)

54. 14mtpalm2eACP[c][e]:nad[c]P+ oxidoreductase (A-specific) (EAR14M16), EC 1.3.1.10
   14-methyl-trans-hexa-dec-2-enoyl-ACP + proton + Nicotinamide adenine dinucleotide phosphate - reduced -> 14-methyl-hexa-decanoyl-ACP + Nicotinamide adenine dinucleotide phosphate  (cytosol)

55. 4-methyl-pentanoyl-ACPmalonyl-[acyl-carrier-protein] C-acyltransferase (decarboxylating) (3OAS4M5), EC 2.3.1.41
   4-methyl-pentanoyl-ACP + proton + Malonyl-[acyl-carrier protein] -> 6-methyl-3-oxo-heptanoyl-ACP + acyl carrier protein + Carbon dioxide  (cytosol)
   Genes: G423_RS0106100 and (G423_RS0110830 or G423_RS0106125)

56. 6-methyl-3-oxo-heptanoyl-ACPNADP+ oxidoreductase (3OAR6M7), EC 1.1.1.100
   6-methyl-3-oxo-heptanoyl-ACP + proton + Nicotinamide adenine dinucleotide phosphate - reduced <-> 6-methyl-3-hydroxy-heptanoyl-ACP + Nicotinamide adenine dinucleotide phosphate  (cytosol)
   Genes: G423_RS0106120 or G423_RS0110865

57. 6-methyl-heptanoyl-ACPmalonyl-[acyl-carrier-protein] C-acyltransferase (decarboxylating) (3OAS6M7), EC 2.3.1.41
   6-methyl-heptanoyl-ACP + proton + Malonyl-[acyl-carrier protein] -> 8-methyl-3-oxo-nonanoyl-ACP + acyl carrier protein + Carbon dioxide  (cytosol)
   Genes: (G423_RS0110830 or G423_RS0106125) and G423_RS0106100

58. 8-methyl-3-oxo-nonanoyl-ACPNADP+ oxidoreductase (3OAR8M9), EC 1.1.1.100
   8-methyl-3-oxo-nonanoyl-ACP + proton + Nicotinamide adenine dinucleotide phosphate - reduced <-> 8-methyl-3-hydroxy-nonanoyl-ACP + Nicotinamide adenine dinucleotide phosphate  (cytosol)
   Genes: G423_RS0106120 or G423_RS0110865

59. 8-methyl-nonanoyl-ACPmalonyl-[acyl-carrier-protein] C-acyltransferase (decarboxylating) (3OAS8M9), EC 2.3.1.41
   8-methyl-nonanoyl-ACP + proton + Malonyl-[acyl-carrier protein] -> 10-methyl-3-oxo-undecanoyl-ACP + acyl carrier protein + Carbon dioxide  (cytosol)
   Genes: (G423_RS0110830 or G423_RS0106125) and G423_RS0106100

60. 10-methyl-3-oxo-undecanoyl-ACPNADP+ oxidoreductase (3OAR10M11), EC 1.1.1.100
   10-methyl-3-oxo-undecanoyl-ACP + proton + Nicotinamide adenine dinucleotide phosphate - reduced <-> 10-methyl-3-hydroxy-undecanoyl-ACP + Nicotinamide adenine dinucleotide phosphate  (cytosol)
   Genes: G423_RS0110865 or G423_RS0106120

61. 3-hydroxyacyl-CoA dehydratase (3-hydroxyisobutyryl-CoA) (ECOAH12), EC 4.2.1.17
   2-Methylprop-2-enoyl-CoA + Water -> (S)-3-Hydroxyisobutyryl-CoA  (cytosol)
   Genes: WP_000667365.1

62. 2-Methylprop-2-enoyl-CoA (2-Methylbut-2-enoyl-CoA) (ECOAH9), EC 4.2.1.17
   2-methylcrotonoyl-CoA(4-) + Water <-> (2S,3S)-3-hydroxy-2-methylbutanoyl-CoA(4-)  (cytosol)
   Genes: WP_000667365.1

63. 3-hydroxyacyl-CoA dehydrogenase (2-Methylacetoacetyl-CoA) (HACD9), EC 1.1.1.35
   (2S,3S)-3-hydroxy-2-methylbutanoyl-CoA(4-) + Nicotinamide adenine dinucleotide <-> 2-methylacetoacetyl-CoA(4-) + proton + Nicotinamide adenine dinucleotide - reduced  (cytosol)
   Genes: (unknown gene and G423_RS0103210) or G423_RS0103210

64. Fatty-Acid- Coenzyme A Ligase (Tetradecanoate) (FACOAL140i), EC 6.2.1.3
   ATP + Coenzyme A + tetradecanoate (n-C14:0) -> AMP + Diphosphate + Tetradecanoyl-CoA (n-C14:0CoA)  (cytosol)
   Genes: G423_RS0106460 or QOR44_RS02590 [WP_000894050.1]

65. C160 Fatty Acid Activation (FACOAL160i), EC 6.2.1.3
   ATP + Coenzyme A + Hexadecanoate (n-C16:0) -> AMP + Palmitoyl-CoA (n-C16:0CoA) + Diphosphate  (cytosol)
   Genes: QOR44_RS02590 [WP_000894050.1] or G423_RS0106460

66. Fatty-Acid- Coenzyme A Ligase (Hexadecenoate) (FACOAL161)
   ATP + Coenzyme A + Hexadecenoate (n-C16:1) <-> AMP + Hexadecenoyl-CoA (n-C16:1CoA) + Diphosphate  (cytosol)
   Genes: G423_RS0106460 or QOR44_RS02590 [WP_000894050.1]

67. C180 Fatty Acid Activation (FACOAL180i), EC 6.2.1.3
   ATP + Coenzyme A + octadecanoate (n-C18:0) -> AMP + Diphosphate + Stearoyl-CoA (n-C18:0CoA)  (cytosol)
   Genes: QOR44_RS02590 [WP_000894050.1] or G423_RS0106460

68. C181 Fatty Acid Activation (FACOAL181i), EC 6.2.1.3
   ATP + Coenzyme A + octadecenoate (n-C18:1) -> AMP + Octadecenoyl-CoA (n-C18:1CoA) + Diphosphate  (cytosol)
   Genes: G423_RS0106460 or QOR44_RS02590 [WP_000894050.1]

69. fatty-acid--CoA ligase (ANTEISO15) (FACOALAI15), EC 6.2.1.3
   ATP + Coenzyme A + Fatty acid (Anteiso-C15:0) <-> fa4coa,Anteiso-C15:0 CoA Anteisopentadecanoyl-CoA + AMP + Diphosphate  (cytosol)
   Genes: QOR44_RS02590 [WP_000894050.1] or G423_RS0106460

70. fatty-acid--CoA ligase (ANTEISO17) (FACOALAI17), EC 6.2.1.3
   ATP + Coenzyme A + Fatty acid (Anteiso-C17:0) <-> fa12coa,Anteiso-C17:0 CoA Anteisoheptadecanoyl-CoA + AMP + Diphosphate  (cytosol)
   Genes: G423_RS0106460 or QOR44_RS02590 [WP_000894050.1]

71. fatty-acid--CoA ligase (ISO14) (FACOALI14), EC 6.2.1.3
   ATP + Coenzyme A + Fatty acid (Iso-C14:0) <-> AMP + fa1coa,Iso-C14:0 CoA Isotetradecanoyl-CoA + Diphosphate  (cytosol)
   Genes: QOR44_RS02590 [WP_000894050.1] or G423_RS0106460

72. fatty-acid--CoA ligase (ISO15) (FACOALI15), EC 6.2.1.3
   ATP + Coenzyme A + Fatty acid (Iso-C15:0) <-> AMP + fa3coa,Iso-C15:0 CoA Isopentadecanoyl-CoA + Diphosphate  (cytosol)
   Genes: QOR44_RS02590 [WP_000894050.1] or G423_RS0106460

73. fatty-acid--CoA ligase (ISO16) (FACOALI16), EC 6.2.1.3
   ATP + Coenzyme A + Fatty acid (iso-C16:0) <-> AMP + fa6coa,Iso-C16:0 CoA Isohexadecanoyl-CoA + Diphosphate  (cytosol)
   Genes: G423_RS0106460 or QOR44_RS02590 [WP_000894050.1]

74. fatty-acid--CoA ligase (ISO17) (FACOALI17), EC 6.2.1.3
   ATP + Coenzyme A + Fatty acid (Iso-C17:0) <-> AMP + fa11coa, Iso-C17:0 CoA Isoheptadecanoyl-CoA + Diphosphate  (cytosol)
   Genes: G423_RS0106460 or QOR44_RS02590 [WP_000894050.1]

75. 3-hydroxyacyl-CoA dehydrogenase (acetoacetyl-CoA) (HACD1), EC 1.1.1.35
   Acetoacetyl-CoA + proton + Nicotinamide adenine dinucleotide - reduced <-> (S)-3-hydroxybutanoyl-CoA(4-) + Nicotinamide adenine dinucleotide  (cytosol)
   Genes: (unknown gene and G423_RS0103210) or G423_RS0103210

76. 3-hydroxyacyl-CoA dehydratase (3-hydroxybutanoyl-CoA) (ECOAH1), EC 4.2.1.17
   (S)-3-hydroxybutanoyl-CoA(4-) <-> crotonoyl-CoA(4-) + Water  (cytosol)
   Genes: WP_000667365.1

77. 3-hydroxyacyl-CoA dehydrogenase (3-oxohexanoyl-CoA) (HACD2), EC 1.1.1.35
   3-Oxohexanoyl-CoA + proton + Nicotinamide adenine dinucleotide - reduced <-> (S)-3-Hydroxyhexanoyl-CoA + Nicotinamide adenine dinucleotide  (cytosol)
   Genes: (unknown gene and G423_RS0103210) or G423_RS0103210

78. 3-hydroxyacyl-CoA dehydrogenase (3-oxooctanoyl-CoA) (HACD3), EC 1.1.1.35
   3-Oxooctanoyl-CoA + proton + Nicotinamide adenine dinucleotide - reduced <-> (S)-3-Hydroxyoctanoyl-CoA + Nicotinamide adenine dinucleotide  (cytosol)
   Genes: (G423_RS0103210 and unknown gene) or G423_RS0103210

79. 3-hydroxyacyl-CoA dehydratase (3-hydroxyoctanoyl-CoA) (ECOAH3), EC 4.2.1.17
   (S)-3-Hydroxyoctanoyl-CoA <-> Water + trans-Oct-2-enoyl-CoA  (cytosol)
   Genes: WP_000667365.1

80. 3-hydroxyacyl-CoA dehydrogenase (3-oxodecanoyl-CoA) (HACD4), EC 1.1.1.35
   3-Oxodecanoyl-CoA + proton + Nicotinamide adenine dinucleotide - reduced <-> (S)-3-Hydroxydecanoyl-CoA + Nicotinamide adenine dinucleotide  (cytosol)
   Genes: (unknown gene and G423_RS0103210) or G423_RS0103210

81. 3-hydroxyacyl-CoA dehydratase (3-hydroxydecanoyl-CoA) (ECOAH4), EC 4.2.1.17
   (S)-3-Hydroxydecanoyl-CoA <-> trans-Dec-2-enoyl-CoA + Water  (cytosol)
   Genes: WP_000667365.1

82. 3-hydroxyacyl-CoA dehydrogenase (3-oxododecanoyl-CoA) (HACD5), EC 1.1.1.35
   3-Oxododecanoyl-CoA + proton + Nicotinamide adenine dinucleotide - reduced <-> (S)-3-Hydroxydodecanoyl-CoA + Nicotinamide adenine dinucleotide  (cytosol)
   Genes: (unknown gene and G423_RS0103210) or G423_RS0103210

83. 3-hydroxyacyl-CoA dehydratase (3-hydroxydodecanoyl-CoA) (ECOAH5), EC 4.2.1.17
   (S)-3-Hydroxydodecanoyl-CoA <-> trans-Dodec-2-enoyl-CoA + Water  (cytosol)
   Genes: WP_000667365.1

84. 3-hydroxyacyl-CoA dehydrogenase (3-oxotetradecanoyl-CoA) (HACD6), EC 1.1.1.35
   3-Oxotetradecanoyl-CoA + proton + Nicotinamide adenine dinucleotide - reduced <-> (S)-3-Hydroxytetradecanoyl-CoA + Nicotinamide adenine dinucleotide  (cytosol)
   Genes: (G423_RS0103210 and unknown gene) or G423_RS0103210

85. 3-hydroxyacyl-CoA dehydratase (3-hydroxytetradecanoyl-CoA) (ECOAH6), EC 4.2.1.17
   (S)-3-Hydroxytetradecanoyl-CoA <-> Water + trans-Tetradec-2-enoyl-CoA  (cytosol)
   Genes: WP_000667365.1

86. 3-hydroxyacyl-CoA dehydrogenase (3-oxohexadecanoyl-CoA) (HACD7), EC 1.1.1.35
   3-oxopalmitoyl-CoA(4-) + proton + Nicotinamide adenine dinucleotide - reduced <-> (S)-3-Hydroxyhexadecanoyl-CoA + Nicotinamide adenine dinucleotide  (cytosol)
   Genes: (G423_RS0103210 and unknown gene) or G423_RS0103210

87. 3-hydroxyacyl-CoA dehydratase (3-hydroxyhexadecanoyl-CoA) (ECOAH7), EC 4.2.1.17
   (S)-3-Hydroxyhexadecanoyl-CoA <-> Water + trans-Hexadec-2-enoyl-CoA  (cytosol)
   Genes: WP_000667365.1

88. 3-hydroxyadipyl-CoA dehydrogenase (NADH) (HADPCOADH3), EC 1.1.1.35
   (3S)-3-Hydroxyadipyl-CoA + Nicotinamide adenine dinucleotide -> proton + Nicotinamide adenine dinucleotide - reduced + 3-Oxoadipyl-CoA  (cytosol)
   Genes: (G423_RS0103210 and unknown gene) or G423_RS0103210

89. beta-ketoacyl-ACP synthase (KAS14), EC 2.3.1.41
   Acetyl-ACP + proton + Malonyl-[acyl-carrier protein] -> acyl carrier protein + Acetoacetyl-ACP + Carbon dioxide  (cytosol)
   Genes: (G423_RS0110830 or G423_RS0106125) and G423_RS0106100

90. 3-oxoacyl-[acyl-carrier-protein] reductase (n-C4:0) (3OAR40), EC 1.1.1.100
   Acetoacetyl-ACP + proton + Nicotinamide adenine dinucleotide phosphate - reduced <-> (3R)-3-Hydroxyacyl-[acyl-carrier protein] + Nicotinamide adenine dinucleotide phosphate  (cytosol)
   Genes: G423_RS0106120 or G423_RS0110865

91. 3-hydroxyacyl-[acyl-carrier-protein] dehydratase (n-C4:0) (3HAD40), EC 4.2.1.59
   (3R)-3-Hydroxyacyl-[acyl-carrier protein] -> But-2-enoyl-[acyl-carrier protein] + Water  (cytosol)

92. enoyl-[acyl-carrier-protein] reductase (NADH) (n-C4:0) (EAR40x), EC 1.3.1.9
   But-2-enoyl-[acyl-carrier protein] + proton + Nicotinamide adenine dinucleotide - reduced -> Butyryl-ACP (n-C4:0ACP) + Nicotinamide adenine dinucleotide  (cytosol)

93. 3-oxoacyl-[acyl-carrier-protein] synthase (n-C6:0) (3OAS60), EC 2.3.1.41
   Butyryl-ACP (n-C4:0ACP) + proton + Malonyl-[acyl-carrier protein] -> 3-Oxohexanoyl-[acyl-carrier protein] + acyl carrier protein + Carbon dioxide  (cytosol)
   Genes: (G423_RS0110830 or G423_RS0106125) and G423_RS0106100

94. 3-oxoacyl-[acyl-carrier-protein] reductase (n-C6:0) (3OAR60), EC 1.1.1.100
   3-Oxohexanoyl-[acyl-carrier protein] + proton + Nicotinamide adenine dinucleotide phosphate - reduced <-> (R)-3-Hydroxyhexanoyl-[acyl-carrier protein] + Nicotinamide adenine dinucleotide phosphate  (cytosol)
   Genes: G423_RS0106120 or G423_RS0110865

95. 3-hydroxyacyl-[acyl-carrier-protein] dehydratase (n-C6:0) (3HAD60), EC 4.2.1.59
   (R)-3-Hydroxyhexanoyl-[acyl-carrier protein] -> Water + trans-Hex-2-enoyl-[acyl-carrier protein]  (cytosol)

96. enoyl-[acyl-carrier-protein] reductase (NADH) (n-C6:0) (EAR60x), EC 1.3.1.9
   proton + Nicotinamide adenine dinucleotide - reduced + trans-Hex-2-enoyl-[acyl-carrier protein] -> Hexanoyl-ACP (n-C6:0ACP) + Nicotinamide adenine dinucleotide  (cytosol)

97. 3-oxoacyl-[acyl-carrier-protein] synthase (n-C8:0) (3OAS80), EC 2.3.1.41
   proton + Hexanoyl-ACP (n-C6:0ACP) + Malonyl-[acyl-carrier protein] -> 3-Oxooctanoyl-[acyl-carrier protein] + acyl carrier protein + Carbon dioxide  (cytosol)
   Genes: (G423_RS0106125 or G423_RS0110830) and G423_RS0106100

98. 3-oxoacyl-[acyl-carrier-protein] reductase (n-C8:0) (3OAR80), EC 1.1.1.100
   3-Oxooctanoyl-[acyl-carrier protein] + proton + Nicotinamide adenine dinucleotide phosphate - reduced <-> (R)-3-Hydroxyoctanoyl-[acyl-carrier protein] + Nicotinamide adenine dinucleotide phosphate  (cytosol)
   Genes: G423_RS0110865 or G423_RS0106120

99. 3-hydroxyacyl-[acyl-carrier-protein] dehydratase (n-C8:0) (3HAD80), EC 4.2.1.59
   (R)-3-Hydroxyoctanoyl-[acyl-carrier protein] -> Water + trans-Oct-2-enoyl-[acyl-carrier protein]  (cytosol)

100. enoyl-[acyl-carrier-protein] reductase (NADH) (n-C8:0) (EAR80x), EC 1.3.1.9
   proton + Nicotinamide adenine dinucleotide - reduced + trans-Oct-2-enoyl-[acyl-carrier protein] -> Nicotinamide adenine dinucleotide + Octanoyl-ACP (n-C8:0ACP)  (cytosol)

101. 3-oxoacyl-[acyl-carrier-protein] synthase (n-C10:0) (3OAS100), EC 2.3.1.41
   proton + Malonyl-[acyl-carrier protein] + Octanoyl-ACP (n-C8:0ACP) -> 3-Oxodecanoyl-[acyl-carrier protein] + acyl carrier protein + Carbon dioxide  (cytosol)
   Genes: (G423_RS0106125 or G423_RS0110830) and G423_RS0106100

102. 3-oxoacyl-[acyl-carrier-protein] reductase (n-C10:0) (3OAR100), EC 1.1.1.100
   3-Oxodecanoyl-[acyl-carrier protein] + proton + Nicotinamide adenine dinucleotide phosphate - reduced <-> (R)-3-Hydroxydecanoyl-[acyl-carrier protein] + Nicotinamide adenine dinucleotide phosphate  (cytosol)
   Genes: G423_RS0110865 or G423_RS0106120

103. 3-hydroxyacyl-[acyl-carrier-protein] dehydratase (n-C10:0) (3HAD100), EC 4.2.1.59
   (R)-3-Hydroxydecanoyl-[acyl-carrier protein] -> Water + trans-Dec-2-enoyl-[acyl-carrier protein]  (cytosol)

104. enoyl-[acyl-carrier-protein] reductase (NADH) (n-C10:0) (EAR100x), EC 1.3.1.9
   proton + Nicotinamide adenine dinucleotide - reduced + trans-Dec-2-enoyl-[acyl-carrier protein] -> Decanoyl-ACP (n-C10:0ACP) + Nicotinamide adenine dinucleotide  (cytosol)

105. 3-oxoacyl-[acyl-carrier-protein] synthase (n-C12:0) (3OAS120), EC 2.3.1.41
   Decanoyl-ACP (n-C10:0ACP) + proton + Malonyl-[acyl-carrier protein] -> 3-Oxododecanoyl-[acyl-carrier protein] + acyl carrier protein + Carbon dioxide  (cytosol)
   Genes: G423_RS0106100 and (G423_RS0110830 or G423_RS0106125)

106. 3-oxoacyl-[acyl-carrier-protein] reductase (n-C12:0) (3OAR120), EC 1.1.1.100
   3-Oxododecanoyl-[acyl-carrier protein] + proton + Nicotinamide adenine dinucleotide phosphate - reduced <-> (R)-3-Hydroxydodecanoyl-[acyl-carrier protein] + Nicotinamide adenine dinucleotide phosphate  (cytosol)
   Genes: G423_RS0106120 or G423_RS0110865

107. 3-hydroxyacyl-[acyl-carrier-protein] dehydratase (n-C12:0) (3HAD120), EC 4.2.1.59
   (R)-3-Hydroxydodecanoyl-[acyl-carrier protein] -> Water + trans-Dodec-2-enoyl-[acyl-carrier protein]  (cytosol)

108. enoyl-[acyl-carrier-protein] reductase (NADH) (n-C12:0) (EAR120x), EC 1.3.1.9
   proton + Nicotinamide adenine dinucleotide - reduced + trans-Dodec-2-enoyl-[acyl-carrier protein] -> Dodecanoyl-ACP (n-C12:0ACP) + Nicotinamide adenine dinucleotide  (cytosol)

109. 3-oxoacyl-[acyl-carrier-protein] synthase (n-C14:0) (3OAS140), EC 2.3.1.41
   Dodecanoyl-ACP (n-C12:0ACP) + proton + Malonyl-[acyl-carrier protein] -> 3-Oxotetradecanoyl-[acyl-carrier protein] + acyl carrier protein + Carbon dioxide  (cytosol)
   Genes: (G423_RS0106125 or G423_RS0110830) and G423_RS0106100

110. 3-oxoacyl-[acyl-carrier-protein] reductase (n-C14:0) (3OAR140), EC 1.1.1.100
   3-Oxotetradecanoyl-[acyl-carrier protein] + proton + Nicotinamide adenine dinucleotide phosphate - reduced <-> (R)-3-Hydroxytetradecanoyl-[acyl-carrier protein] + Nicotinamide adenine dinucleotide phosphate  (cytosol)
   Genes: G423_RS0106120 or G423_RS0110865

111. 3-hydroxyacyl-[acyl-carrier-protein] dehydratase (n-C14:0) (3HAD140), EC 4.2.1.59
   (R)-3-Hydroxytetradecanoyl-[acyl-carrier protein] -> Water + trans-Tetradec-2-enoyl-[acyl-carrier protein]  (cytosol)

112. enoyl-[acyl-carrier-protein] reductase (NADH) (n-C14:0) (EAR140x), EC 1.3.1.9
   proton + Nicotinamide adenine dinucleotide - reduced + trans-Tetradec-2-enoyl-[acyl-carrier protein] -> Myristoyl-ACP (n-C14:0ACP) + Nicotinamide adenine dinucleotide  (cytosol)

113. 3-oxoacyl-[acyl-carrier-protein] synthase (n-C16:0) (3OAS160), EC 2.3.1.41
   proton + Malonyl-[acyl-carrier protein] + Myristoyl-ACP (n-C14:0ACP) -> 3-Oxohexadecanoyl-[acyl-carrier protein] + acyl carrier protein + Carbon dioxide  (cytosol)
   Genes: G423_RS0106100 and (G423_RS0106125 or G423_RS0110830)

114. 3-oxoacyl-[acyl-carrier-protein] reductase (n-C16:0) (3OAR160), EC 1.1.1.100
   3-Oxohexadecanoyl-[acyl-carrier protein] + proton + Nicotinamide adenine dinucleotide phosphate - reduced <-> R-3-hydroxypalmitoyl-[acyl-carrier protein] + Nicotinamide adenine dinucleotide phosphate  (cytosol)
   Genes: G423_RS0110865 or G423_RS0106120

115. 3-hydroxyacyl-[acyl-carrier-protein] dehydratase (n-C16:0) (3HAD160), EC 4.2.1.59
   R-3-hydroxypalmitoyl-[acyl-carrier protein] -> Water + trans-Hexadec-2-enoyl-[acyl-carrier protein]  (cytosol)

116. enoyl-[acyl-carrier-protein] reductase (NADH) (n-C16:0) (EAR160x), EC 1.3.1.9
   proton + Nicotinamide adenine dinucleotide - reduced + trans-Hexadec-2-enoyl-[acyl-carrier protein] -> Nicotinamide adenine dinucleotide + Palmitoyl-ACP (n-C16:0ACP)  (cytosol)

117. 3-oxoacyl-[acyl-carrier-protein] synthase (n-C18:0) (3OAS180), EC 2.3.1.41
   proton + Malonyl-[acyl-carrier protein] + Palmitoyl-ACP (n-C16:0ACP) -> 3-Oxooctadecanoyl-[acyl-carrier protein] + acyl carrier protein + Carbon dioxide  (cytosol)
   Genes: (G423_RS0106125 or G423_RS0110830) and G423_RS0106100

118. 3-oxoacyl-[acyl-carrier-protein] reductase (n-C18:0) (3OAR180), EC 1.1.1.100
   3-Oxooctadecanoyl-[acyl-carrier protein] + proton + Nicotinamide adenine dinucleotide phosphate - reduced <-> (R)-3-Hydroxyoctadecanoyl-[acyl-carrier protein] + Nicotinamide adenine dinucleotide phosphate  (cytosol)
   Genes: G423_RS0110865 or G423_RS0106120

119. 3-hydroxyacyl-[acyl-carrier-protein] dehydratase (n-C18:0) (3HAD180), EC 4.2.1.59
   (R)-3-Hydroxyoctadecanoyl-[acyl-carrier protein] -> Water + trans-octadec-2-enoyl-[acyl-carrier protein]  (cytosol)

120. enoyl-[acyl-carrier-protein] reductase (NADH) (n-C18:0) (EAR180x), EC 1.3.1.9
   proton + Nicotinamide adenine dinucleotide - reduced + trans-octadec-2-enoyl-[acyl-carrier protein] -> Nicotinamide adenine dinucleotide + Octadecanoyl-ACP (n-C18:0ACP)  (cytosol)

Genes: G423_RS0110865, G423_RS0106120, G423_RS0106125, G423_RS0110830, G423_RS0106100, WP_000667365.1, G423_RS0106460, QOR44_RS02590, G423_RS0103210